Nicotinate and nicotinamide metabolism in Clostridium sp. MD294
Subsystem of Clostridium_sp__ASF356_SEED_model (gregmedlock/bagm), a genome-scale metabolic model of Clostridium sp. MD294. It holds 9 reactions and 7 genes.
The model file names no subsystems; reactions are grouped by the subsystem or pathway that their identifiers have in BiGG, VMH, KEGG or MetaCyc, so a group may be only a fragment of its pathway.

1. Deamido-NAD+:L-glutamine amido-ligase (AMP-forming), EC 6.3.5.1
   H2O + ATP + L-Glutamine + Deamido-NAD → NAD + PPi + AMP + L-Glutamate + 2 H+  (cytosol_0)
   Genes: fig|97138.36.peg.1020

2. N-Ribosylnicotinamide:orthophosphate ribosyltransferase, EC 2.4.2.1
   Phosphate + N-Ribosylnicotinamide ⇌ H+ + Nicotinamide + Ribose 1-phosphate  (cytosol_0)
   Genes: fig|97138.36.peg.630 or fig|97138.36.peg.630

3. Nicotinamide amidohydrolase, EC 3.5.1.19, 3.5.1.4
   H2O + Nicotinamide → NH3 + Niacin  (cytosol_0)
   Genes: fig|97138.36.peg.1469

4. Nicotinate D-ribonucleoside:orthophosphate ribosyltransferase, EC 2.4.2.1
   Phosphate + Nicotinate D-ribonucleoside ⇌ H+ + Niacin + Ribose 1-phosphate  (cytosol_0)
   Genes: fig|97138.36.peg.630

5. Nicotinate D ribonucleotide diphosphate phosphoribosyltransferase, EC 2.4.2.11
   PPi + Nicotinate ribonucleotide ⇌ PRPP + Niacin  (cytosol_0)
   Genes: fig|97138.36.peg.408

6. ATP:N-ribosylnicotinamide 5'-phosphotransferase, EC 2.7.1.22
   ATP + N-Ribosylnicotinamide ⇌ ADP + H+ + Nicotinamide ribonucleotide  (cytosol_0)
   Genes: fig|97138.36.peg.1906

7. ATP:NAD+ 2'-phosphotransferase, EC 2.7.1.23
   ATP + NAD ⇌ NADP + ADP + H+  (cytosol_0)
   Genes: fig|97138.36.peg.2430

8. 2,6-dihydroxypseudooxynicotinehydrolase, EC 3.7.1.-, 3.7.1.19
   H2O + 2,6-Dihydroxypseudooxynicotine ⇌ H+ + 2,6-Dihydroxypyridine + 4-Methylaminobutyrate  (cytosol_0)
   Genes: fig|97138.36.peg.2192

9. deamido NAD plus ammonia ligase AMP forming, EC 6.3.1.5, 6.3.5.1
   ATP + NH3 + Deamido-NAD → NAD + PPi + AMP + 2 H+  (cytosol_0)
   Genes: fig|97138.36.peg.1020

Genes: fig|97138.36.peg.1020, fig|97138.36.peg.1469, fig|97138.36.peg.630, fig|97138.36.peg.408, fig|97138.36.peg.1906, fig|97138.36.peg.2430, fig|97138.36.peg.2192